A KEGG organism pathway
Organism: Cupriavidus sp. KK10 (Prokaryotes > Bacteria > Betaproteobacteria > Cupriavidus)
Genes are placed on KEGG's reference pathway by orthology. The organism may not use every step.

Reaction sequence 1:
(1) D-Fructose 6-phosphate => D-Glucosamine 6-phosphate. L-Glutamine + D-Fructose 6-phosphate <=> L-Glutamate + D-Glucosamine 6-phosphate (R00768, EC 2.6.1.16). Catalysed by glutamine---fructose-6-phosphate transaminase (isomerizing): glmS (KB879_01235), KB879_01930.
(2) D-Glucosamine 6-phosphate => alpha-D-Glucosamine 1-phosphate. alpha-D-Glucosamine 1-phosphate <=> D-Glucosamine 6-phosphate (R02060, EC 5.4.2.10). Catalysed by phosphoglucosamine mutase: glmM (KB879_24125).
(3) alpha-D-Glucosamine 1-phosphate => N-Acetyl-alpha-D-glucosamine 1-phosphate. Acetyl-CoA + alpha-D-Glucosamine 1-phosphate <=> CoA + N-Acetyl-alpha-D-glucosamine 1-phosphate (R05332, EC 2.3.1.157). Catalysed by bifunctional UDP-N-acetylglucosamine pyrophosphorylase / glucosamine-1-phosphate N-acetyltransferase: glmU (KB879_01230).
(4) N-Acetyl-alpha-D-glucosamine 1-phosphate => UDP-N-acetyl-alpha-D-glucosamine. UTP + N-Acetyl-alpha-D-glucosamine 1-phosphate <=> Diphosphate + UDP-N-acetyl-alpha-D-glucosamine (R00416, EC 2.7.7.23). Catalysed by bifunctional UDP-N-acetylglucosamine pyrophosphorylase / glucosamine-1-phosphate N-acetyltransferase: glmU.
(5) UDP-N-acetyl-alpha-D-glucosamine => UDP-N-acetyl-3-(1-carboxyvinyl)-D-glucosamine. Phosphoenolpyruvate + UDP-N-acetyl-alpha-D-glucosamine <=> UDP-N-acetyl-3-(1-carboxyvinyl)-D-glucosamine + Orthophosphate (R00660, EC 2.5.1.7). Catalysed by UDP-N-acetylglucosamine 1-carboxyvinyltransferase: murA (KB879_29405).
(6) UDP-N-acetyl-3-(1-carboxyvinyl)-D-glucosamine => UDP-N-acetylmuramate. UDP-N-acetylmuramate + NAD+ <=> UDP-N-acetyl-3-(1-carboxyvinyl)-D-glucosamine + NADH + H+ (R03191, EC 1.3.1.98). Catalysed by UDP-N-acetylmuramate dehydrogenase: murB (KB879_27720). Alternatively: UDP-N-acetylmuramate + NADP+ <=> UDP-N-acetyl-3-(1-carboxyvinyl)-D-glucosamine + NADPH + H+ (R03192, EC 1.3.1.98). Catalysed by UDP-N-acetylmuramate dehydrogenase: murB.

Reaction sequence 2:
(1) Sedoheptulose 7-phosphate <=> D-glycero-beta-D-manno-Heptose 7-phosphate (R05645, EC 5.3.1.28). Catalysed by D-sedoheptulose 7-phosphate isomerase: KB879_30240.
(2) D-glycero-beta-D-manno-Heptose 7-phosphate => D-glycero-beta-D-manno-Heptose 1,7-bisphosphate. ATP + D-glycero-beta-D-manno-Heptose 7-phosphate <=> ADP + D-glycero-beta-D-manno-Heptose 1,7-bisphosphate (R05646, EC 2.7.1.167). Catalysed by D-glycero-beta-D-manno-heptose-7-phosphate kinase: rfaE1 (KB879_04300).
(3) D-glycero-beta-D-manno-Heptose 1,7-bisphosphate => D-glycero-beta-D-manno-Heptose 1-phosphate. D-glycero-beta-D-manno-Heptose 1,7-bisphosphate + H2O <=> D-glycero-beta-D-manno-Heptose 1-phosphate + Orthophosphate (R05647, EC 3.1.3.82). Catalysed by D-glycero-D-manno-heptose 1,7-bisphosphate phosphatase: gmhB (KB879_02980).
(4) D-glycero-beta-D-manno-Heptose 1-phosphate => ADP-D-glycero-beta-D-manno-heptose. ATP + D-glycero-beta-D-manno-Heptose 1-phosphate <=> Diphosphate + ADP-D-glycero-beta-D-manno-heptose (R05644, EC 2.7.7.70). Catalysed by D-glycero-beta-D-manno-heptose 1-phosphate adenylyltransferase: rfaE2 (KB879_00575).
(5) ADP-D-glycero-beta-D-manno-heptose <=> ADP-L-glycero-beta-D-manno-heptose (R05176, EC 5.1.3.20). Catalysed by ADP-L-glycero-D-manno-heptose 6-epimerase: rfaD (KB879_04305).

Reaction sequence 3:
(1) D-Glucose 1-phosphate => dTDP-glucose. dTTP + D-Glucose 1-phosphate <=> Diphosphate + dTDP-glucose (R02328, EC 2.7.7.24). Catalysed by glucose-1-phosphate thymidylyltransferase: rfbA (KB879_26740).
(2) dTDP-glucose => dTDP-4-oxo-6-deoxy-D-glucose. dTDP-glucose <=> dTDP-4-oxo-6-deoxy-D-glucose + H2O (R06513, EC 4.2.1.46). Catalysed by dTDP-glucose 4,6-dehydratase: rfbB (KB879_26750).
(3) dTDP-4-oxo-6-deoxy-D-glucose <=> dTDP-4-dehydro-beta-L-rhamnose (R06514, EC 5.1.3.13). Catalysed by dTDP-4-dehydrorhamnose 3,5-epimerase: KB879_26690, rfbC (KB879_26735).
(4) dTDP-4-dehydro-beta-L-rhamnose => dTDP-L-rhamnose. dTDP-L-rhamnose + NADP+ <=> dTDP-4-dehydro-beta-L-rhamnose + NADPH + H+ (R02777, EC 1.1.1.133). Catalysed by dTDP-4-dehydrorhamnose reductase: rfbD (KB879_26745).

Reaction sequence 4:
(1) UDP-N-acetyl-alpha-D-glucosamine => UDP-N-acetyl-2-amino-2-deoxy-D-glucuronate. UDP-N-acetyl-alpha-D-glucosamine + 2 NAD+ + H2O <=> UDP-N-acetyl-2-amino-2-deoxy-D-glucuronate + 2 NADH + 2 H+ (R00421, EC 1.1.1.136). Catalysed by UDP-N-acetyl-D-glucosamine/UDP-N-acetyl-D-galactosamine dehydrogenase: KB879_17910.
(2) UDP-N-acetyl-2-amino-2-deoxy-D-glucuronate <=> UDP-N-acetyl-D-galactosaminuronic acid (R08706, EC 5.1.3.45). Catalysed by UDP-N-acetylglucosamine/UDP-N-acetyl-alpha-D-glucosaminouronate 4-epimerase: KB879_17905.
(3) From the substrate of step 1: UDP-N-acetyl-alpha-D-glucosamine <=> UDP-N-acetyl-D-galactosamine (R00418, EC 5.1.3.7). Catalysed by UDP-N-acetylglucosamine/UDP-N-acetyl-alpha-D-glucosaminouronate 4-epimerase: KB879_17905.
(4) UDP-N-acetyl-D-galactosamine => UDP-N-acetyl-D-galactosaminuronic acid. UDP-N-acetyl-D-galactosamine + 2 NAD+ + H2O <=> UDP-N-acetyl-D-galactosaminuronic acid + 2 NADH + 2 H+ (R06894, EC 1.1.1.-). Catalysed by UDP-N-acetyl-D-glucosamine/UDP-N-acetyl-D-galactosamine dehydrogenase: KB879_17910.

Reaction sequence 5:
(1) 1,6-Anhydro-N-acetyl-beta-muramate => N-Acetylmuramic acid 6-phosphate. ATP + 1,6-Anhydro-N-acetyl-beta-muramate + H2O <=> ADP + N-Acetylmuramic acid 6-phosphate (R12755, EC 2.7.1.170). Catalysed by anhydro-N-acetylmuramic acid kinase: KB879_02820.
(2) N-Acetylmuramic acid 6-phosphate => N-Acetylmuramate. N-Acetylmuramic acid 6-phosphate + H2O <=> N-Acetylmuramate + Orthophosphate (R11785, EC 3.1.3.105). Catalysed by N-acetyl-D-muramate 6-phosphate phosphatase: gph (KB879_04215).
(3) N-Acetylmuramate => N-Acetylmuramic acid alpha-1-phosphate. N-Acetylmuramate + ATP <=> N-Acetylmuramic acid alpha-1-phosphate + ADP (R11024, EC 2.7.1.221). Catalysed by N-acetylmuramate 1-kinase: KB879_02930.
(4) N-Acetylmuramic acid alpha-1-phosphate => UDP-N-acetylmuramate. N-Acetylmuramic acid alpha-1-phosphate + UTP <=> UDP-N-acetylmuramate + Diphosphate (R11025, EC 2.7.7.99). Catalysed by N-acetyl-alpha-D-muramate 1-phosphate uridylyltransferase: KB879_02915.

Reaction sequence 6:
(1) alpha-D-Glucose => alpha-D-Glucose 6-phosphate. ATP + alpha-D-Glucose <=> ADP + alpha-D-Glucose 6-phosphate (R01786, EC 2.7.1.2). Catalysed by glucokinase: glk (KB879_17715).
(2) alpha-D-Glucose 6-phosphate => D-Glucose 1-phosphate. D-Glucose 1-phosphate <=> alpha-D-Glucose 6-phosphate (R00959, EC 5.4.2.2). Catalysed by phosphomannomutase / phosphoglucomutase: KB879_26590.
(3) D-Glucose 1-phosphate => UDP-glucose. UTP + D-Glucose 1-phosphate <=> Diphosphate + UDP-glucose (R00289, EC 2.7.7.9). Catalysed by UTP--glucose-1-phosphate uridylyltransferase: galU (KB879_12045), galU (KB879_25695).

Reaction sequence 7:
(1) D-Fructose 6-phosphate <=> D-Mannose 6-phosphate. D-Mannose 6-phosphate <=> D-Fructose 6-phosphate (R00772, EC 5.3.1.8). Catalysed by mannose-1-phosphate guanylyltransferase / mannose-6-phosphate isomerase: KB879_12155, KB879_26725.
(2) D-Mannose 6-phosphate <=> D-Mannose 1-phosphate (R01818, EC 5.4.2.8). Catalysed by phosphomannomutase / phosphoglucomutase: KB879_26590.
(3) D-Mannose 1-phosphate => GDP-mannose. GTP + D-Mannose 1-phosphate <=> Diphosphate + GDP-mannose (R00885, EC 2.7.7.13). Catalysed by mannose-1-phosphate guanylyltransferase / mannose-6-phosphate isomerase: KB879_12155, KB879_26725.

Reaction sequence 8:
(1) GDP-mannose => GDP-4-dehydro-6-deoxy-D-mannose. GDP-mannose <=> GDP-4-dehydro-6-deoxy-D-mannose + H2O (R00888, EC 4.2.1.47). Catalysed by GDPmannose 4,6-dehydratase: gmd (KB879_12150), gmd (KB879_26720).
(2) GDP-4-dehydro-6-deoxy-D-mannose => GDP-L-fucose. GDP-L-fucose + NADP+ <=> GDP-4-dehydro-6-deoxy-D-mannose + NADPH + H+ (R05692, EC 1.1.1.271). Catalysed by GDP-L-fucose synthase: KB879_12145, KB879_26715.

Reaction sequence 9 (genes listed for only part of it):
(1) D-Glucose 1-phosphate => CDP-glucose. CTP + D-Glucose 1-phosphate <=> Diphosphate + CDP-glucose (R00956, EC 2.7.7.33). Catalysed by glucose-1-phosphate cytidylyltransferase: rfbF (KB879_26700).
(2) CDP-glucose => CDP-4-dehydro-6-deoxy-D-glucose. CDP-glucose <=> CDP-4-dehydro-6-deoxy-D-glucose + H2O (R02426, EC 4.2.1.45). Catalysed by CDP-glucose 4,6-dehydratase: rfbG (KB879_26695).
(3) CDP-4-dehydro-6-deoxy-D-glucose => CDP-4-dehydro-3,6-dideoxy-D-glucose. CDP-4-dehydro-3,6-dideoxy-D-glucose + NAD+ + H2O <=> CDP-4-dehydro-6-deoxy-D-glucose + NADH + H+ (R03391, EC 1.17.1.1). Catalysed by CDP-4-dehydro-6-deoxyglucose reductase, E3: KB879_14425, KB879_27530. Alternatively: CDP-4-dehydro-3,6-dideoxy-D-glucose + NADP+ + H2O <=> CDP-4-dehydro-6-deoxy-D-glucose + NADPH + H+ (R03392, EC 1.17.1.1). Catalysed by CDP-4-dehydro-6-deoxyglucose reductase, E3: KB879_14425, KB879_27530.
(4) CDP-4-dehydro-3,6-dideoxy-D-glucose => CDP-abequose. Reaction R08711. No gene is listed for this step.

Reaction sequence 10 (genes listed for only part of it):
(1) D-Ribulose 5-phosphate => D-Arabinose 5-phosphate. D-Arabinose 5-phosphate <=> D-Ribulose 5-phosphate (R01530, EC 5.3.1.13). Catalysed by arabinose-5-phosphate isomerase: KB879_02325.
(2) D-Arabinose 5-phosphate => 3-Deoxy-D-manno-octulosonate 8-phosphate. 3-Deoxy-D-manno-octulosonate 8-phosphate + Orthophosphate <=> Phosphoenolpyruvate + D-Arabinose 5-phosphate + H2O (R03254, EC 2.5.1.55). Catalysed by 2-dehydro-3-deoxyphosphooctonate aldolase (KDO 8-P synthase): kdsA (KB879_05925).
(3) 3-Deoxy-D-manno-octulosonate 8-phosphate => 3-Deoxy-D-manno-octulosonate. Reaction R03350. No gene is listed for this step.
(4) 3-Deoxy-D-manno-octulosonate => CMP-3-deoxy-D-manno-octulosonate. CTP + 3-Deoxy-D-manno-octulosonate <=> Diphosphate + CMP-3-deoxy-D-manno-octulosonate (R03351, EC 2.7.7.38). Catalysed by 3-deoxy-manno-octulosonate cytidylyltransferase (CMP-KDO synthetase): kdsB (KB879_03425).

Reaction sequence 11 (genes listed for only part of it):
(1) Sedoheptulose 7-phosphate <=> D-glycero-alpha-D-manno-Heptose 7-phosphate (R09769, EC 5.3.1.28). Catalysed by D-sedoheptulose 7-phosphate isomerase: KB879_30240.
(2) D-glycero-alpha-D-manno-Heptose 7-phosphate => D-glycero-alpha-D-manno-Heptose 1,7-bisphosphate. Reaction R09770. No gene is listed for this step.
(3) D-glycero-alpha-D-manno-Heptose 1,7-bisphosphate => D-glycero-alpha-D-manno-Heptose 1-phosphate. D-glycero-alpha-D-manno-Heptose 1,7-bisphosphate + H2O <=> D-glycero-alpha-D-manno-Heptose 1-phosphate + Orthophosphate (R09771, EC 3.1.3.83). Catalysed by D-glycero-D-manno-heptose 1,7-bisphosphate phosphatase: gmhB.
(4) D-glycero-alpha-D-manno-Heptose 1-phosphate => GDP-D-glycero-alpha-D-manno-heptose. Reaction R09772. No gene is listed for this step.

Further reactions:
  UDP-glucose => UDP-glucuronate. UDP-glucose + H2O + 2 NAD+ <=> UDP-glucuronate + 2 NADH + 2 H+ (R00286, EC 1.1.1.22). Catalysed by UDPglucose 6-dehydrogenase: KB879_04295, KB879_12090.
  UDP-glucose <=> UDP-alpha-D-galactose (R00291, EC 5.1.3.2). Catalysed by UDP-glucose 4-epimerase: galE (KB879_18865).
  alpha-D-Glucose 6-phosphate <=> D-Fructose 6-phosphate (R13199, EC 5.3.1.9). Catalysed by glucose-6-phosphate isomerase: KB879_01945, pgi (KB879_07715), pgi (KB879_12655).
  N-Acetyl-D-glucosamine => N-Acetyl-alpha-D-glucosamine 1-phosphate. N-Acetyl-D-glucosamine + ATP <=> N-Acetyl-alpha-D-glucosamine 1-phosphate + ADP (R08968, EC 2.7.1.162, 2.7.1.-). Catalysed by N-acetylmuramate 1-kinase: KB879_02930.
  D-Fructose => D-Fructose 6-phosphate. ATP + D-Fructose <=> ADP + D-Fructose 6-phosphate (R00760, EC 2.7.1.4). Catalysed by fructokinase: KB879_12660.

Name of this pathway: Biosynthesis of nucleotide sugars - Cupriavidus sp. KK10
KEGG pathway cuk01250
Class: Pathway map

Modules complete in this genome:
  ADP-LDmanHep biosynthesis, sedoheptulose-7P => ADP-LDmanHep (M00064)
  UDP-Glc biosynthesis, Glc => UDP-Glc (M00549)
  dTDP-L-Rha biosynthesis, Glc-1P => dTDP-L-Rha (M00793)
  UDP-GlcNAc biosynthesis, prokaryotes, Fru-6P => UDP-GlcNAc (M00909)
  UDP-MurNAc biosynthesis, Fru-6P => UDP-MurNAc (M00995)
  GDP-L-Fuc biosynthesis, GDP-Man => GDP-L-Fuc (M01016)
  UDP-GalNAcA biosynthesis, UDP-GlcNAc => UDP-GalNAcA (M01036)
  UDP-MurNAc biosynthesis, anhMurNAc => UDP-MurNAc (M00996)
  GDP-Man biosynthesis, Fru-6P => GDP-Man (M01000)
